Methionine Metabolism in Escherichia coli str. K-12 substr. MG1655
Subsystem of iteration2_140601_ijo1366_netrxn_irreversible (dmccloskey/SBaaS), a genome-scale metabolic model of Escherichia coli str. K-12 substr. MG1655. It holds 12 reactions and 11 genes.

- Succinyl-CoA + L-Homoserine + L-Cysteine + H2O -> Pyruvate + H+ + Succinate + Ammonium + L-Homocysteine + CoA in the cytoplasm. hom-L_and_cyst-L_to_pyr_hcys-L, no gene assigned.
- L-Homocysteine + S-Adenosyl-L-methionine -> S-Adenosyl-L-homocysteine + L-Methionine + H+ in the cytoplasm. homocysteine S-methyltransferase (EC 2.1.1, 2.1.1.10), encoded by mmuM [b0261].
- S-Adenosyl-L-homocysteine + H2O -> Adenine + S-Ribosyl-L-homocysteine in the cytoplasm. S-adenosylhomocysteine nucleosidase (EC 3.2.2.9), encoded by mtn [b0159].
- S-Ribosyl-L-homocysteine -> L-Homocysteine + 4,5-dihydroxy-2,3-pentanedione in the cytoplasm. S-ribosylhomocysteine cleavage enzyme (EC 4.4.1.21), encoded by luxS [b2687].
- 4,5-dihydroxy-2,3-pentanedione -> (2R,4S)-2-methyl-2,4-dihydroxydihydrofuran-3-one in the cytoplasm. 4,5-dihydroxy-2,3-pentanedione cyclization (spontaneous), spontaneous (no gene).
- H2O + (2R,4S)-2-methyl-2,4-dihydroxydihydrofuran-3-one -> (2R,4S)-2-methyl-2,3,3,4-tetrahydroxytetrahydrofuran in the cytoplasm. (2R,4S)-2-methyl-2,3,3,4-tetrahydroxytetrahydrofuran synthesis (spontaneous), spontaneous (no gene).
- L-Homocysteine + 5-Methyltetrahydrofolate -> L-Methionine + 5,6,7,8-Tetrahydrofolate + H+ in the cytoplasm. methionine synthase (EC 2.1.1.13), encoded by metH [b4019] or metE [b3829].
- L-Methionine + ATP + H2O -> Diphosphate + Phosphate + S-Adenosyl-L-methionine in the cytoplasm. methionine adenosyltransferase (EC 2.5.1.6), encoded by metK [b2942].
- L-Methionine + Hydrogen peroxide -> L-Methionine Sulfoxide + H2O in the cytoplasm. methionine oxidation (spontaneous), spontaneous (no gene).
- Reduced thioredoxin + L-Methionine Sulfoxide -> L-Methionine + H2O + Oxidized thioredoxin in the cytoplasm. L-methionine-S-oxide reductase (EC 1.8.4.13, 1.8.4.14), encoded by (msrA [b4219] and trxC [b2582]) or (msrA [b4219] and trxA [b3781]) or (bisC [b3551] and trxC [b2582]) or (bisC [b3551] and trxA [b3781]).
- Hydrogen peroxide + L-Methionine -> L-methionine-R-sulfoxide + H2O in the cytoplasm. methionine oxidation 2 (spontaneous), spontaneous (no gene).
- Reduced thioredoxin + L-methionine-R-sulfoxide -> L-Methionine + H2O + Oxidized thioredoxin in the cytoplasm. L-methionine-R-sulfoxide reductase (EC 1.8.4.14), encoded by (msrB [b1778] and trxC [b2582]) or (msrB [b1778] and trxA [b3781]).

Genes: mtn, mmuM, metK, metH, metE, msrA, trxC, trxA, bisC, msrB, luxS